One subsystem of Helicobacter pylori 26695_GCF_000307795.1.seed (wupeng1998/PEAR), a genome-scale metabolic model of Helicobacter pylori 26695: 11 reactions and 14 genes.
The model file names no subsystems; reactions are grouped by the subsystem or pathway that their identifiers have in BiGG, VMH, KEGG or MetaCyc, so a group may be only a fragment of its pathway.

reaction | equation | compartment | EC | gene rule | PMID
D-Glyceraldehyde-3-phosphate:NAD+ oxidoreductase(phosphorylating) | NAD + Phosphate + Glyceraldehyde3-phosphate <-> NADH + H+ + 1,3-Bisphospho-D-glycerate | cytosol | 1.2.1.12, 1.2.1.59 | WP_000688567.1 or WP_001122605.1 | -
ATP:3-phospho-D-glycerate 1-phosphotransferase | ATP + 3-Phosphoglycerate <-> ADP + 1,3-Bisphospho-D-glycerate | cytosol | 2.7.2.3 | WP_000880064.1 | -
beta-D-Glucose 6-phosphate ketol-isomerase | beta-D-Glucose 6-phosphate <-> D-fructose-6-phosphate | cytosol | 5.3.1.9 | WP_000957646.1 | -
D-glyceraldehyde-3-phosphate aldose-ketose-isomerase | Glyceraldehyde3-phosphate <-> Glycerone-phosphate | cytosol | 5.3.1.1 | WP_000160988.1 | -
2-Phospho-D-glycerate 2,3-phosphomutase | 2-Phospho-D-glycerate <-> 3-Phosphoglycerate | cytosol | 5.4.2.1, 5.4.2.11, 5.4.2.12 | WP_000057737.1 | -
Ethanol:NAD+ oxidoreductase | NAD + Ethanol <-> NADH + H+ + Acetaldehyde | cytosol | 1.1.1.1, 1.1.1.71 | WP_001265981.1 | -
2-phospho-D-glycerate hydro-lyase (phosphoenolpyruvate-forming) | 2-Phospho-D-glycerate <-> H2O + Phosphoenolpyruvate | cytosol | 4.2.1.11 | WP_000955673.1 | -
Acetate:CoA ligase (AMP-forming) | ATP + CoA + Acetate -> PPi + AMP + Acetyl-CoA + H+ | cytosol | 6.2.1.1 | WP_001175410.1 | -
alpha-D-Glucose 1-phosphate 1,6-phosphomutase | Glucose-1-phosphate <-> D-glucose-6-phosphate | cytosol | 5.4.2.2, 5.4.2.5 | WP_000355104.1 | -
pyruvate:ferredoxin 2-oxidoreductase (CoA-acetylating) | CoA + Pyruvate + 2 Oxidizedferredoxin -> CO2 + Acetyl-CoA + H+ + 2 Reducedferredoxin | cytosol | 1.2.7.-, 1.2.7.1 | WP_000238135.1 or WP_001129867.1 or WP_000486467.1 or OW489_RS07455 | -
pyruvate:thiamin diphosphate acetaldehydetransferase (decarboxylating) | Pyruvate + TPP + H+ -> 2-Hydroxyethyl-ThPP + CO2 | cytosol | 1.2.4.1, 2.2.1.6, 4.1.1.1 | - | -

Genes: WP_000688567.1, WP_001122605.1, WP_000957646.1, WP_000160988.1, WP_000880064.1, WP_000057737.1, WP_001265981.1, WP_000955673.1, WP_001175410.1, WP_000355104.1, WP_000238135.1, WP_001129867.1, WP_000486467.1, OW489_RS07455

Subsystem: Glycolysis / Gluconeogenesis